Eubacterium_rectale (ChildrenGutMicrobialGEMs): Pentose phosphate pathway
Organism: an organism that the file does not name
10 reactions.

1. 2-Deoxy-D-ribose 1-phosphate 1,5-phosphomutase, EC 5.4.2.7
   deoxyribose-1-phosphate <-> deoxyribose-5-phosphate  (cytosol)

2. 2-Deoxy-D-ribose-5-phosphate acetaldehyde-lyase, EC 4.1.2.4
   deoxyribose-5-phosphate <-> Acetaldehyde + Glyceraldehyde3-phosphate  (cytosol)

3. Sedoheptulose-7-phosphate:D-glyceraldehyde-3-phosphate, EC 2.2.1.1
   Glyceraldehyde3-phosphate + Sedoheptulose7-phosphate <-> D-Xylulose5-phosphate + ribose-5-phosphate  (cytosol)

4. ATP:D-ribose-5-phosphate pyrophosphotransferase, EC 2.7.6.1
   ATP + ribose-5-phosphate <-> AMP + PRPP  (cytosol)

5. D-Ribose-5-phosphate ketol-isomerase, EC 5.3.1.6
   ribose-5-phosphate <-> D-Ribulose5-phosphate  (cytosol)

6. D-Ribulose-5-phosphate 3-epimerase, EC 5.1.3.1
   D-Ribulose5-phosphate <-> D-Xylulose5-phosphate  (cytosol)

7. D-Ribose 1,5-phosphomutase, EC 5.4.2.2
   Ribose 1-phosphate <-> ribose-5-phosphate  (cytosol)

8. Sedoheptulose-7-phosphate:D-glyceraldehyde-3-phosphate, EC 2.2.1.2
   Glyceraldehyde3-phosphate + Sedoheptulose7-phosphate <-> D-fructose-6-phosphate + D-Erythrose4-phosphate  (cytosol)

9. 2-dehydro-3-deoxy-D-gluconate-6-phosphate, EC 4.1.2.-
   2-Keto-3-deoxy-6-phosphogluconate <-> Glyceraldehyde3-phosphate + Pyruvate  (cytosol)

10. ATP:2-dehydro-3-deoxy-D-gluconate 6-phosphotransferase, EC 2.7.1.45
   ATP + 2-keto-3-deoxygluconate <-> ADP + 2-Keto-3-deoxy-6-phosphogluconate  (cytosol)